YT_bin_6_pep (JianfengLiu1/Biohydrogen_GEMs_iMeta): Anaplerotic Reactions
Organism: an organism or community that the file does not name
4 reactions and 2 genes.
The model file names no subsystems; reactions are grouped by the subsystem or pathway that their identifiers have in BiGG, VMH, KEGG or MetaCyc, so a group may be only a fragment of its pathway.

- L-Malate + NAD+ -> CO2 + NADH + Pyruvate in the cytosol. Malic enzyme (NAD) (EC 1.1.1.38, 1.1.1.39), encoded by YT_bin_6_GM000279. Rhea 12653, 12654; KEGG R00214; MetaNetX MNXR101446.
- L-Malate + NADP+ -> CO2 + NADPH + Pyruvate in the cytosol. Malic enzyme (NADP) (EC 1.1.1.40), encoded by YT_bin_6_GM000279. Rhea 18253, 18254; KEGG R00216; MetaNetX MNXR101443.
- H2O + Diphosphate -> H+ + 2 Phosphate in the cytosol. Inorganic diphosphatase (EC 3.6.1.1), encoded by YT_bin_6_GM001097. Rhea 24576, 24577; KEGG R00004; MetaNetX MNXR100808.
- H2O + Inorganic triphosphate -> H+ + Phosphate + Diphosphate in the cytosol. Inorganic triphosphatase (EC 3.6.1.25), encoded by YT_bin_6_GM001097. Rhea 14157, 14158; KEGG R00138; MetaNetX MNXR103069.

Genes: YT_bin_6_GM000279, YT_bin_6_GM001097